blankName (bsc-life/mteapy): Fatty acid activation (endoplasmic reticular)
Organism: Homo sapiens
55 reactions and 10 genes.

- ATP + CoA + lauric acid → AMP + lauroyl-CoA + PPi in the endoplasmic reticulum. MAR02942 (EC 6.2.1.3), encoded by ACSL4 or ACSBG1 or ACSL3 or ACSBG2 or SLC27A2 or ACSL1 or ACSL6 or ACSL5.
- ATP + CoA + tridecylic acid → AMP + PPi + tridecanoyl-CoA in the endoplasmic reticulum. MAR02943 (EC 6.2.1.3), encoded by ACSL4 or ACSBG1 or ACSL3 or ACSBG2 or SLC27A2 or ACSL1 or ACSL6 or ACSL5.
- ATP + CoA + myristic acid → AMP + myristoyl-CoA + PPi in the endoplasmic reticulum. MAR02944 (EC 6.2.1.3), encoded by ACSL4 or ACSBG1 or ACSL3 or ACSBG2 or SLC27A2 or ACSL1 or ACSL6 or ACSL5.
- ATP + CoA + physeteric acid → 5-tetradecenoyl-CoA + AMP + PPi in the endoplasmic reticulum. MAR02945 (EC 6.2.1.3), encoded by ACSL4 or ACSBG1 or ACSL3 or ACSBG2 or SLC27A2 or ACSL1 or ACSL6 or ACSL5.
- (9E)-tetradecenoic acid + ATP + CoA → (9E)-tetradecenoyl-CoA + AMP + PPi in the endoplasmic reticulum. MAR02946 (EC 6.2.1.3), encoded by ACSL4 or ACSBG1 or ACSL3 or ACSBG2 or SLC27A2 or ACSL1 or ACSL6 or ACSL5.
- (7Z)-tetradecenoic acid + ATP + CoA → (7Z)-tetradecenoyl-CoA + AMP + PPi in the endoplasmic reticulum. MAR02947 (EC 6.2.1.3), encoded by ACSL4 or ACSBG1 or ACSL3 or ACSBG2 or SLC27A2 or ACSL1 or ACSL6 or ACSL5.
- ATP + CoA + pentadecylic acid → AMP + pentadecanoyl-CoA + PPi in the endoplasmic reticulum. MAR02948 (EC 6.2.1.3), encoded by ACSL4 or ACSBG1 or ACSL3 or ACSBG2 or SLC27A2 or ACSL1 or ACSL6 or ACSL5.
- ATP + CoA + palmitate → AMP + palmitoyl-CoA + PPi in the endoplasmic reticulum. Palmitate:CoA ligase (AMP-forming) (EC 6.2.1.3), encoded by ACSL4 or ACSBG1 or ACSL3 or ACSBG2 or SLC27A2 or ACSL1 or ACSL6 or ACSL5. PMID 8584017, 10548543, 17379924, 17681178, 10548543. Rhea 30751; KEGG R01280; MetaNetX MNXR99153.
- 7-palmitoleic acid + ATP + CoA → 7-hexadecenoyl-CoA + AMP + PPi in the endoplasmic reticulum. MAR02951 (EC 6.2.1.3), encoded by ACSL4 or ACSBG1 or ACSL3 or ACSBG2 or SLC27A2 or ACSL1 or ACSL6 or ACSL5.
- ATP + CoA + palmitolate → AMP + palmitoleoyl-CoA + PPi in the endoplasmic reticulum. MAR02952 (EC 6.2.1.3), encoded by ACSL4 or ACSBG1 or ACSL3 or ACSBG2 or SLC27A2 or ACSL1 or ACSL6 or ACSL5. PMID 8584017, 9784915, 10479480. MetaNetX MNXR99156.
- ATP + CoA + margaric acid → AMP + heptadecanoyl-CoA + PPi in the endoplasmic reticulum. MAR02954 (EC 6.2.1.3), encoded by ACSL4 or ACSBG1 or ACSL3 or ACSBG2 or SLC27A2 or ACSL1 or ACSL6 or ACSL5.
- (10Z)-heptadecenoic acid + ATP + CoA → (10Z)-heptadecenoyl-CoA + AMP + PPi in the endoplasmic reticulum. MAR02955 (EC 6.2.1.3), encoded by ACSL4 or ACSBG1 or ACSL3 or ACSBG2 or SLC27A2 or ACSL1 or ACSL6 or ACSL5.
- 9-heptadecylenic acid + ATP + CoA → 9-heptadecenoyl-CoA + AMP + PPi in the endoplasmic reticulum. MAR02956 (EC 6.2.1.3), encoded by ACSL4 or ACSBG1 or ACSL3 or ACSBG2 or SLC27A2 or ACSL1 or ACSL6 or ACSL5.
- ATP + CoA + stearate → AMP + PPi + stearoyl-CoA in the endoplasmic reticulum. MAR02957 (EC 6.2.1.3), encoded by ACSL4 or ACSBG1 or ACOT2 or ACSL3 or ACSBG2 or SLC27A2 or ACSL1 or ACSL6 or ACOT4 or ACSL5. PMID 8584017.
- ATP + CoA + oleate → AMP + oleoyl-CoA + PPi in the endoplasmic reticulum. MAR02959 (EC 6.2.1.3), encoded by ACSL4 or ACSBG1 or ACSL3 or ACSBG2 or SLC27A2 or ACSL1 or ACSL6 or ACSL5. PMID 8584017. MetaNetX MNXR99168.
- ATP + CoA + elaidate → (9E)-octadecenoyl-CoA + AMP + PPi in the endoplasmic reticulum. MAR02961 (EC 6.2.1.3), encoded by ACSL4 or ACSBG1 or ACSL3 or ACSBG2 or SLC27A2 or ACSL1 or ACSL6 or ACSL5.
- (13Z)-octadecenoic acid + ATP + CoA → (13Z)-octadecenoyl-CoA + AMP + PPi in the endoplasmic reticulum. MAR02962 (EC 6.2.1.3), encoded by ACSL4 or ACSBG1 or ACSL3 or ACSBG2 or SLC27A2 or ACSL1 or ACSL6 or ACSL5.
- ATP + cis-vaccenic acid + CoA → AMP + cis-vaccenoyl-CoA + PPi in the endoplasmic reticulum. MAR02963 (EC 6.2.1.3), encoded by ACSL4 or ACSBG1 or ACSL3 or ACSBG2 or SLC27A2 or ACSL1 or ACSL6 or ACSL5.
- (6Z,9Z)-octadecadienoic acid + ATP + CoA → (6Z,9Z)-octadecadienoyl-CoA + AMP + PPi in the endoplasmic reticulum. MAR02964 (EC 6.2.1.3), encoded by ACSL4 or ACSBG1 or ACSL3 or ACSBG2 or SLC27A2 or ACSL1 or ACSL6 or ACSL5.
- ATP + CoA + nonadecylic acid → AMP + nonadecanoyl-CoA + PPi in the endoplasmic reticulum. MAR02965 (EC 6.2.1.3), encoded by ACSL4 or ACSBG1 or ACSL3 or ACSBG2 or SLC27A2 or ACSL1 or ACSL6 or ACSL5.
- ATP + CoA + eicosanoate → AMP + eicosanoyl-CoA + PPi in the endoplasmic reticulum. MAR02966 (EC 6.2.1.3), encoded by ACSL4 or ACSBG1 or ACSL3 or ACSBG2 or SLC27A2 or ACSL1 or ACSL6 or ACSL5. Rhea 46211, 46208.
- ATP + cis-gondoic acid + CoA → (11Z)-eicosenoyl-CoA + AMP + PPi in the endoplasmic reticulum. MAR02967 (EC 6.2.1.3), encoded by ACSL4 or ACSBG1 or ACSL3 or ACSBG2 or SLC27A2 or ACSL1 or ACSL6 or ACSL5.
- (13Z)-eicosenoic acid + ATP + CoA → (13Z)-eicosenoyl-CoA + AMP + PPi in the endoplasmic reticulum. MAR02968 (EC 6.2.1.3), encoded by ACSL4 or ACSBG1 or ACSL3 or ACSBG2 or SLC27A2 or ACSL1 or ACSL6 or ACSL5.
- 9-eicosenoic acid + ATP + CoA → 9-eicosenoyl-CoA + AMP + PPi in the endoplasmic reticulum. MAR02969 (EC 6.2.1.3), encoded by ACSL4 or ACSBG1 or ACSL3 or ACSBG2 or SLC27A2 or ACSL1 or ACSL6 or ACSL5.
- 8,11-eicosadienoic acid + ATP + CoA → (8Z,11Z)-eicosadienoyl-CoA + AMP + PPi in the endoplasmic reticulum. MAR02970 (EC 6.2.1.3), encoded by ACSL4 or ACSBG1 or ACSL3 or ACSBG2 or SLC27A2 or ACSL1 or ACSL6 or ACSL5.
- ATP + CoA + mead acid → (5Z,8Z,11Z)-eicosatrienoyl-CoA + AMP + PPi in the endoplasmic reticulum. MAR02971 (EC 6.2.1.3), encoded by ACSL4 or ACSBG1 or ACSL3 or ACSBG2 or SLC27A2 or ACSL1 or ACSL6 or ACSL5.
- ATP + CoA + heneicosanoic acid → AMP + heneicosanoyl-CoA + PPi in the endoplasmic reticulum. MAR02972 (EC 6.2.1.3), encoded by ACSL4 or ACSBG1 or ACSL3 or ACSBG2 or SLC27A2 or ACSL1 or ACSL6 or ACSL5.
- ATP + behenic acid + CoA → AMP + docosanoyl-CoA + PPi in the endoplasmic reticulum. MAR02973 (EC 6.2.1.3), encoded by ACSL4 or ACSBG1 or ACSL3 or ACSBG2 or SLC27A2 or ACSL1 or ACSL6 or ACSL5.
- ATP + cis-erucic acid + CoA → (13Z)-docosenoyl-CoA + AMP + PPi in the endoplasmic reticulum. MAR02974 (EC 6.2.1.3), encoded by ACSL4 or ACSBG1 or ACSL3 or ACSBG2 or SLC27A2 or ACSL1 or ACSL6 or ACSL5.
- ATP + cis-cetoleic acid + CoA → (11Z)-docosenoyl-CoA + AMP + PPi in the endoplasmic reticulum. MAR02975 (EC 6.2.1.3), encoded by ACSL4 or ACSBG1 or ACSL3 or ACSBG2 or SLC27A2 or ACSL1 or ACSL6 or ACSL5.
- ATP + CoA + tricosanoic acid → AMP + PPi + tricosanoyl-CoA in the endoplasmic reticulum. MAR02976 (EC 6.2.1.3), encoded by ACSL4 or ACSBG1 or ACSL3 or ACSBG2 or SLC27A2 or ACSL1 or ACSL6 or ACSL5.
- ATP + CoA + lignocerate → AMP + PPi + tetracosanoyl-CoA in the endoplasmic reticulum. MAR02977 (EC 6.2.1.3), encoded by ACSL4 or ACSBG1 or ACSL3 or ACSBG2 or SLC27A2 or ACSL1 or ACSL6 or ACSL5.
- ATP + CoA + nervonic acid → (15Z)-tetracosenoyl-CoA + AMP + PPi in the endoplasmic reticulum. MAR02978 (EC 6.2.1.3), encoded by ACSL4 or ACSBG1 or ACSL3 or ACSBG2 or SLC27A2 or ACSL1 or ACSL6 or ACSL5.
- ATP + cerotic acid + CoA → AMP + hexacosanoyl-CoA + PPi in the endoplasmic reticulum. MAR02979 (EC 6.2.1.3), encoded by ACSL4 or ACSBG1 or ACSL3 or ACSBG2 or SLC27A2 or ACSL1 or ACSL6 or ACSL5.
- ATP + CoA + ximenic acid → AMP + hexacosenoyl-CoA + PPi in the endoplasmic reticulum. MAR02980 (EC 6.2.1.3), encoded by ACSL4 or ACSBG1 or ACSL3 or ACSBG2 or SLC27A2 or ACSL1 or ACSL6 or ACSL5.
- ATP + CoA + linolenate → AMP + linolenoyl-CoA + PPi in the endoplasmic reticulum. MAR02981 (EC 6.2.1.3), encoded by ACSL4 or ACSBG1 or ACSL3 or ACSBG2 or SLC27A2 or ACSL1 or ACSL6 or ACSL5.
- ATP + CoA + stearidonic acid → (6Z,9Z,12Z,15Z)-octadecatetraenoyl-CoA + AMP + PPi in the endoplasmic reticulum. MAR02982 (EC 6.2.1.3), encoded by ACSL4 or ACSBG1 or ACSL3 or ACSBG2 or SLC27A2 or ACSL1 or ACSL6 or ACSL5.
- ATP + CoA + omega-3-arachidonic acid → (8Z,11Z,14Z,17Z)-eicosatetraenoyl-CoA + AMP + PPi in the endoplasmic reticulum. MAR02983 (EC 6.2.1.3), encoded by ACSL4 or ACSBG1 or ACSL3 or ACSBG2 or SLC27A2 or ACSL1 or ACSL6 or ACSL5.
- ATP + CoA + EPA → (5Z,8Z,11Z,14Z,17Z)-eicosapentaenoyl-CoA + AMP + PPi in the endoplasmic reticulum. MAR02984 (EC 6.2.1.3), encoded by ACSL4 or ACSBG1 or ACSL3 or ACSBG2 or SLC27A2 or ACSL1 or ACSL6 or ACSL5. PMID 10479480, 9784915, 10479480, 9784915.
- ATP + CoA + DPA → (7Z,10Z,13Z,16Z,19Z)-docosapentaenoyl-CoA + AMP + PPi in the endoplasmic reticulum. MAR02985 (EC 6.2.1.3), encoded by ACSL4 or ACSBG1 or ACSL3 or ACSBG2 or SLC27A2 or ACSL1 or ACSL6 or ACSL5.
- (9Z,12Z,15Z,18Z,21Z)-TPA + ATP + CoA → (9Z,12Z,15Z,18Z,21Z)-tetracosapentaenoyl-CoA + AMP + PPi in the endoplasmic reticulum. MAR02986 (EC 6.2.1.3), encoded by ACSL4 or ACSBG1 or ACSL3 or ACSBG2 or SLC27A2 or ACSL1 or ACSL6 or ACSL5.
- (6Z,9Z,12Z,15Z,18Z,21Z)-THA + ATP + CoA → (6Z,9Z,12Z,15Z,18Z,21Z)-tetracosahexaenoyl-CoA + AMP + PPi in the endoplasmic reticulum. MAR02987 (EC 6.2.1.3), encoded by ACSL4 or ACSBG1 or ACSL3 or ACSBG2 or SLC27A2 or ACSL1 or ACSL6 or ACSL5. PMID 9784915, 9784915.
- ATP + CoA + DHA → (4Z,7Z,10Z,13Z,16Z,19Z)-docosahexaenoyl-CoA + AMP + PPi in the endoplasmic reticulum. MAR02988 (EC 6.2.1.3), encoded by ACSL4 or ACSBG1 or ACSL3 or ACSBG2 or SLC27A2 or ACSL1 or ACSL6 or ACSL5.
- (11Z,14Z,17Z)-eicosatrienoic acid + ATP + CoA → (11Z,14Z,17Z)-eicosatrienoyl-CoA + AMP + PPi in the endoplasmic reticulum. MAR02989 (EC 6.2.1.3), encoded by ACSL4 or ACSBG1 or ACSL3 or ACSBG2 or SLC27A2 or ACSL1 or ACSL6 or ACSL5.
- 13,16,19-docosatrienoic acid + ATP + CoA → 13,16,19-docosatrienoyl-CoA + AMP + PPi in the endoplasmic reticulum. MAR02990 (EC 6.2.1.3), encoded by ACSL4 or ACSBG1 or ACSL3 or ACSBG2 or SLC27A2 or ACSL1 or ACSL6 or ACSL5.
- ATP + CoA + linoleate → AMP + linoleoyl-CoA + PPi in the endoplasmic reticulum. MAR02991 (EC 6.2.1.3), encoded by ACSL4 or ACSBG1 or ACSL3 or ACSBG2 or SLC27A2 or ACSL1 or ACSL6 or ACSL5. PMID 8584017.
- ATP + CoA + gamma-linolenate → AMP + gamma-linolenoyl-CoA + PPi in the endoplasmic reticulum. MAR02992 (EC 6.2.1.3), encoded by ACSL4 or ACSBG1 or ACSL3 or ACSBG2 or SLC27A2 or ACSL1 or ACSL6 or ACSL5. PMID 8584017. MetaNetX MNXR99177.
- ATP + CoA + dihomo-gamma-linolenate → AMP + dihomo-gamma-linolenoyl-CoA + PPi in the endoplasmic reticulum. MAR02994 (EC 6.2.1.3), encoded by ACSL4 or ACSBG1 or ACSL3 or ACSBG2 or SLC27A2 or ACSL1 or ACSL6 or ACSL5.
- arachidonate + ATP + CoA → AMP + arachidonyl-CoA + PPi in the endoplasmic reticulum. Arachidonate:CoA ligase (AMP-forming) (EC 6.2.1.3), encoded by ACSL4 or ACSBG1 or ACSL3 or ACSBG2 or SLC27A2 or ACSL1 or ACSL6 or ACSL5. PMID 8584017, 12525535, 11889465. Rhea 19713; KEGG R01598.
- adrenic acid + ATP + CoA → (7Z,10Z,13Z,16Z)-docosatetraenoyl-CoA + AMP + PPi in the endoplasmic reticulum. MAR02998 (EC 6.2.1.3), encoded by ACSL4 or ACSBG1 or ACSL3 or ACSBG2 or SLC27A2 or ACSL1 or ACSL6 or ACSL5.
- (9Z,12Z,15Z,18Z)-TTA + ATP + CoA → (9Z,12Z,15Z,18Z)-tetracosatetraenoyl-CoA + AMP + PPi in the endoplasmic reticulum. MAR02999 (EC 6.2.1.3), encoded by ACSL4 or ACSBG1 or ACSL3 or ACSBG2 or SLC27A2 or ACSL1 or ACSL6 or ACSL5.
- (6Z,9Z,12Z,15Z,18Z)-TPA + ATP + CoA → (6Z,9Z,12Z,15Z,18Z)-tetracosapentaenoyl-CoA + AMP + PPi in the endoplasmic reticulum. MAR03000 (EC 6.2.1.3), encoded by ACSL4 or ACSBG1 or ACSL3 or ACSBG2 or SLC27A2 or ACSL1 or ACSL6 or ACSL5. PMID 10479480, 9784915, 10479480, 9784915.
- (4Z,7Z,10Z,13Z,16Z)-DPA + ATP + CoA → (4Z,7Z,10Z,13Z,16Z)-docosapentaenoyl-CoA + AMP + PPi in the endoplasmic reticulum. MAR03001 (EC 6.2.1.3), encoded by ACSL4 or ACSBG1 or ACSL3 or ACSBG2 or SLC27A2 or ACSL1 or ACSL6 or ACSL5.
- (11Z,14Z)-eicosadienoic acid + ATP + CoA → (11Z,14Z)-eicosadienoyl-CoA + AMP + PPi in the endoplasmic reticulum. MAR03002 (EC 6.2.1.3), encoded by ACSL4 or ACSBG1 or ACSL3 or ACSBG2 or SLC27A2 or ACSL1 or ACSL6 or ACSL5.
- (13Z,16Z)-docosadienoic acid + ATP + CoA → (13Z,16Z)-docosadienoyl-CoA + AMP + PPi in the endoplasmic reticulum. MAR03003 (EC 6.2.1.3), encoded by ACSL4 or ACSBG1 or ACSL3 or ACSBG2 or SLC27A2 or ACSL1 or ACSL6 or ACSL5.